One subsystem of KBase model GCF_001456215.1, a genome-scale metabolic model of Staphylococcus aureus: 11 reactions and 11 genes.
The model file names no subsystems; reactions are grouped by the subsystem or pathway that their identifiers have in BiGG, VMH, KEGG or MetaCyc, so a group may be only a fragment of its pathway.

1. CTP: 2-C-Methyl-D-erythritol 4-phosphate cytidylyltransferase, EC 2.7.7.60
   CTP + 2-C-methyl-D-erythritol4-phosphate <=> PPi + 4--cytidine5-diphospho-2-C-methyl-D-erythritol  (cytosol)
   Genes: NI36_RS01175 and NI36_RS01155
   KEGG R05633

2. ATP:4-(Cytidine 5'-diphospho)-2-C-methyl-D-erythritol 2-phosphotransferase, EC 2.7.1.148
   ATP + 4--cytidine5-diphospho-2-C-methyl-D-erythritol <=> ADP + H+ + 2-phospho-4--cytidine5-diphospho-2-C-methyl-D-erythritol  (cytosol)
   Genes: NI36_RS02360
   KEGG R05634

3. (R)-Mevalonate:NADP+ oxidoreductase (CoA acylating), EC 1.1.1.34
   2 NADPH + 2 H+ + HMG-CoA => 2 NADP + CoA + Mevalonic acid  (cytosol)
   KEGG R02082

4. ATP:(R)-mevalonate 5-phosphotransferase, EC 2.7.1.36
   ATP + Mevalonic acid <=> ADP + H+ + 5-phosphomevalonate  (cytosol)
   Genes: NI36_RS02940
   KEGG R02245

5. ATP:(R)-5-phosphomevalonate phosphotransferase, EC 2.7.4.2
   ATP + H+ + 5-phosphomevalonate <=> ADP + 5-diphosphomevalonate  (cytosol)
   Genes: NI36_RS02950
   KEGG R03245

6. ATP:(R)-5-diphosphomevalonate carboxy-lyase (adding ATP; isopentenyl-diphosphate-forming), EC 4.1.1.33
   ATP + 5-diphosphomevalonate => ADP + Phosphate + CO2 + Isopentenyldiphosphate  (cytosol)
   Genes: NI36_RS02945
   KEGG R01121

7. trans,trans-Farnesyl-diphosphate:isopentenyl-diphosphate farnesyltranstransferase, EC 2.5.1.29
   Isopentenyldiphosphate + Farnesyldiphosphate => PPi + H+ + Geranylgeranyl diphosphate  (cytosol)
   Genes: NI36_RS07240 or NI36_RS07250
   KEGG R02061

8. Isopentenyl-diphosphate delta3-delta2-isomerase, EC 5.3.3.2
   Isopentenyldiphosphate <=> DMAPP  (cytosol)
   Genes: NI36_RS11540
   KEGG R01123

9. Dimethylallyl-diphosphate:isopentenyl-diphosphate, EC 2.5.1.1
   Isopentenyldiphosphate + DMAPP => PPi + H+ + Geranyldiphosphate  (cytosol)
   Genes: NI36_RS08185
   KEGG R01658

10. Geranyl-diphosphate:isopentenyl-diphosphate geranyltrans-transferase, EC 2.5.1.10
   Isopentenyldiphosphate + Geranyldiphosphate => PPi + H+ + Farnesyldiphosphate  (cytosol)
   Genes: NI36_RS08185
   KEGG R02003

11. Undecaprenyl diphosphate synthase, EC 2.5.1.31
   8 Isopentenyldiphosphate + Farnesyldiphosphate <=> 8 PPi + 8 H+ + Bactoprenyl diphosphate  (cytosol)
   Genes: NI36_RS06130

Subsystem: Terpenoid backbone biosynthesis